A KEGG organism pathway
Organism: Lycium barbarum (goji berry) (Eukaryotes > Plants > Eudicots > Nightshade family) (part 12 of 14)
Genes are placed on KEGG's reference pathway by orthology. The organism may not use every step.

Further reactions:
* D-myo-Inositol 1,4,5-trisphosphate <=> 1D-myo-Inositol 1,4-bisphosphate. D-myo-Inositol 1,4,5-trisphosphate + H2O <=> 1D-myo-Inositol 1,4-bisphosphate + Orthophosphate (R03394, EC 3.1.3.56). Catalysed by type I inositol polyphosphate 5-phosphatase IP5P1/2: 132609755.
* 1D-myo-Inositol 1,4-bisphosphate <=> myo-Inositol 4-phosphate. 1D-myo-Inositol 1,4-bisphosphate + H2O <=> myo-Inositol 4-phosphate + Orthophosphate (R03393, EC 3.1.3.57). Catalysed by 3'(2'), 5'-bisphosphate nucleotidase / inositol polyphosphate 1-phosphatase: 132639977.
* myo-Inositol 4-phosphate <=> myo-Inositol. myo-Inositol 4-phosphate + H2O <=> myo-Inositol + Orthophosphate (R01186, EC 3.1.3.25). Catalysed by myo-inositol-1(or 4)-monophosphatase: 132621764, 132622121; inositol-phosphate phosphatase / L-galactose 1-phosphate phosphatase: 132614884, 132614953; inositol-phosphate phosphatase / L-galactose 1-phosphate phosphatase / histidinol-phosphatase: 132599198, 132615550, 132644329.
* D-myo-Inositol 1,4,5-trisphosphate <=> 1D-myo-Inositol 1,3,4,5-tetrakisphosphate. 1D-myo-Inositol 1,3,4,5-tetrakisphosphate + H2O <=> D-myo-Inositol 1,4,5-trisphosphate + Orthophosphate (R03434, EC 3.1.3.62). Catalysed by multiple inositol-polyphosphate phosphatase / 2,3-bisphosphoglycerate 3-phosphatase: 132609102, 132640411.
* 1D-myo-Inositol 1,3,4,5-tetrakisphosphate <=> 1D-myo-Inositol 1,3,4-trisphosphate. ATP + 1D-myo-Inositol 1,3,4-trisphosphate <=> ADP + 1D-myo-Inositol 1,3,4,5-tetrakisphosphate (R03428, EC 2.7.1.159). Catalysed by inositol-1,3,4-trisphosphate 5/6-kinase / inositol-tetrakisphosphate 1-kinase: 132602721, 132604045, 132609720, 132627702, 132632286, 132635314; inositol-1,3,4-trisphosphate 5/6-kinase: 132609275.
* D-myo-Inositol 1,4,5-trisphosphate <=> 1D-myo-Inositol 1,4,5,6-tetrakisphosphate. ATP + D-myo-Inositol 1,4,5-trisphosphate <=> ADP + 1D-myo-Inositol 1,4,5,6-tetrakisphosphate (R05800, EC 2.7.1.151). Catalysed by inositol-polyphosphate multikinase: 132603610, 132633128.
* 1D-myo-Inositol 1,4,5,6-tetrakisphosphate <=> 1D-myo-Inositol 1,3,4,5,6-pentakisphosphate. ATP + 1D-myo-Inositol 1,4,5,6-tetrakisphosphate <=> ADP + 1D-myo-Inositol 1,3,4,5,6-pentakisphosphate (R05801, EC 2.7.1.151). Catalysed by inositol-polyphosphate multikinase: 132603610, 132633128.
* 1D-myo-Inositol 3-phosphate <=> myo-Inositol. ATP + myo-Inositol <=> ADP + 1D-myo-Inositol 3-phosphate (R07279, EC 2.7.1.64). Catalysed by 1D-myo-inositol 3-kinase: 132606198.
* Agmatine <=> N-Carbamoylputrescine. Agmatine + H2O <=> N-Carbamoylputrescine + Ammonia (R01416, EC 3.5.3.12). Catalysed by agmatine deiminase: 132603536, 132604373.
* N-Carbamoylputrescine <=> Putrescine. N-Carbamoylputrescine + H2O <=> Putrescine + CO2 + Ammonia (R01152, EC 3.5.1.53). Catalysed by N-carbamoylputrescine amidase: 132600602.
* 4-Aminobutyraldehyde <=> 4-Aminobutanoate. 4-Aminobutyraldehyde + NADP+ + H2O <=> 4-Aminobutanoate + NADPH + H+ (R01986, EC 1.2.1.3). Catalysed by aldehyde dehydrogenase (NAD+): 132604499, 132624156, 132624824, 132624825, 132626528, 132632772, 132641369, 132641449; aldehyde dehydrogenase family 7 member A1: 132610006, 132633524.
* 4-Aminobutyraldehyde <=> 4-Aminobutanoate. 4-Aminobutyraldehyde + NAD+ + H2O <=> 4-Aminobutanoate + NADH + H+ (R02549, EC 1.2.1.3). Catalysed by aldehyde dehydrogenase (NAD+): 132604499, 132624156, 132624824, 132624825, 132626528, 132632772, 132641369, 132641449; aldehyde dehydrogenase family 7 member A1: 132610006, 132633524.
* Putrescine <=> N-Methylputrescine. S-Adenosyl-L-methionine + Putrescine <=> S-Adenosyl-L-homocysteine + N-Methylputrescine (R01153, EC 2.1.1.53). Catalysed by putrescine N-methyltransferase: 132611393, 132614642, 132614993.
* N-Methylputrescine <=> 1-Methylpyrrolinium. N-Methylputrescine + Oxygen + H+ <=> 1-Methylpyrrolinium + Hydrogen peroxide + Ammonia (R04027, EC 1.4.3.21). Catalysed by primary-amine oxidase: 132601628, 132601647, 132611042, 132611043, 132618551, 132635052, 132636385, 132641132.
* Spermidine <=> 1,3-Diaminopropane + 4-Aminobutyraldehyde. Spermidine + Oxygen + H2O <=> 1,3-Diaminopropane + 4-Aminobutyraldehyde + Hydrogen peroxide (R01914, EC 1.5.3.14). Catalysed by polyamine oxidase: 132644760.
* Spermidine <=> Putrescine. Spermidine + Oxygen + H2O <=> Putrescine + 3-Aminopropanal + Hydrogen peroxide (R09077, EC 1.5.3.17). Catalysed by polyamine oxidase: 132612873, 132616613, 132623904, 132625063, 132636706.
* 3,4-Dihydroxymandelaldehyde <=> 3,4-Dihydroxyphenylethyleneglycol. 3,4-Dihydroxyphenylethyleneglycol + NAD+ <=> 3,4-Dihydroxymandelaldehyde + NADH + H+ (R04880, EC 1.1.1.1). Catalysed by alcohol dehydrogenase: 132602076, 132634698; S-(hydroxymethyl)glutathione dehydrogenase / alcohol dehydrogenase: 132600332, 132604175, 132610358, 132615100, 132615681, 132627557, 132628177, 132628179; alcohol dehydrogenase class-P: 132602076, 132634698, 132627250, 132627252, 132627255, 132641790.
* 9-cis-Violaxanthin <=> 9'-cis-Neoxanthin (R06951, EC 5.3.99.9). Catalysed by neoxanthin synthase: 132604100.
* L-Glutamate 5-semialdehyde <=> L-Glutamate. L-Glutamate 5-semialdehyde + NAD+ + H2O <=> L-Glutamate + NADH + H+ (R00245, EC 1.2.1.88). Catalysed by 1-pyrroline-5-carboxylate dehydrogenase: 132600815.
* 3'-Phosphoadenylyl sulfate <=> Adenylyl sulfate. 3'-Phosphoadenylyl sulfate + H2O <=> Adenylyl sulfate + Orthophosphate (R00508, EC 3.1.3.7). Catalysed by 3'(2'), 5'-bisphosphate nucleotidase: 132621540, 132622791, 132623166, 132636507; 3'(2'), 5'-bisphosphate nucleotidase / inositol polyphosphate 1-phosphatase: 132639977.
* alpha-D-Galactose 1-phosphate <=> UDP-alpha-D-galactose. UTP + alpha-D-Galactose 1-phosphate <=> Diphosphate + UDP-alpha-D-galactose (R00502, EC 2.7.7.64). Catalysed by UDP-sugar pyrophosphorylase: 132627176.
* UDP-L-arabinose <=> UDP-L-arabinofuranose (R09009, EC 5.4.99.30). Catalysed by reversibly glycosylated polypeptide / UDP-arabinopyranose mutase: 132615841, 132616114, 132621168, 132622356, 132626168, 132632837, 132634167, 132641942.
* Arabinan <=> L-Arabinose. Arabinan + H2O <=> Arabinan + L-Arabinose (R01762, EC 3.2.1.55). Catalysed by alpha-L-arabinofuranosidase: 132605533, 132607314.
* UDP-D-galacturonate <=> Pectin. n UDP-D-galacturonate <=> n UDP + Pectin (R05191, EC 2.4.1.43). Catalysed by alpha-1,4-galacturonosyltransferase: 132599398, 132602989, 132606695, 132607111, 132610026, 132616213, 132617130, 132621781, 132627218, 132632831, 132632977, 132637020, 132645634.
* Lactose <=> alpha-D-Glucose + D-Galactose. Lactose + H2O <=> alpha-D-Glucose + D-Galactose (R01678, EC 3.2.1.23). Catalysed by beta-galactosidase: 132609286; beta-galactosidase: 132645576.
* UDP-alpha-D-galactose <=> alpha-D-Galactosyl-(1->3)-1D-myo-inositol. UDP-alpha-D-galactose + myo-Inositol <=> UDP + alpha-D-Galactosyl-(1->3)-1D-myo-inositol (R01192, EC 2.4.1.123). Catalysed by inositol 3-alpha-galactosyltransferase: 132598474, 132605546, 132622103, 132622402, 132623284, 132625699, 132644908.
* alpha-D-Galactosyl-(1->3)-1D-myo-inositol <=> Raffinose. alpha-D-Galactosyl-(1->3)-1D-myo-inositol + Sucrose <=> myo-Inositol + Raffinose (R02411, EC 2.4.1.82). Catalysed by raffinose synthase: 132603137, 132617021, 132621444, 132634206, 132635303.
* Raffinose <=> Sucrose. Raffinose + H2O <=> D-Galactose + Sucrose (R01103, EC 3.2.1.22). Catalysed by alpha-galactosidase: 132611307, 132614071, 132614072, 132632456.
* Raffinose <=> Melibiose. Raffinose + H2O <=> Melibiose + D-Fructose (R02410, EC 3.2.1.26). Catalysed by beta-fructofuranosidase: 132606957, 132606959, 132607192, 132607193, 132609158, 132629808, 132629809, 132631728, 132633477, 132635078, 132644549, 132644563, 132644591.
* Melibiose <=> D-Glucose. Melibiose + H2O <=> D-Galactose + D-Glucose (R01101, EC 3.2.1.22). Catalysed by alpha-galactosidase: 132611307, 132614071, 132614072, 132632456.
* Raffinose <=> Stachyose. alpha-D-Galactosyl-(1->3)-1D-myo-inositol + Raffinose <=> myo-Inositol + Stachyose (R03418, EC 2.4.1.67). Catalysed by stachyose synthetase: 132644922.
* Stachyose <=> D-Gal alpha 1->6D-Gal alpha 1->6D-Glucose. Stachyose + H2O <=> D-Gal alpha 1->6D-Gal alpha 1->6D-Glucose + D-Fructose (R03635, EC 3.2.1.26). Catalysed by beta-fructofuranosidase: 132606957, 132606959, 132607192, 132607193, 132609158, 132629808, 132629809, 132631728, 132633477, 132635078, 132644549, 132644563, 132644591.
* D-Gal alpha 1->6D-Gal alpha 1->6D-Glucose <=> D-Galactose. D-Gal alpha 1->6D-Gal alpha 1->6D-Glucose + H2O <=> D-Galactose + Melibiose (R05549, EC 3.2.1.22). Catalysed by alpha-galactosidase: 132611307, 132614071, 132614072, 132632456.
* Raffinose <=> Stachyose. Stachyose + H2O <=> Raffinose + D-Galactose (R03634, EC 3.2.1.22). Catalysed by alpha-galactosidase: 132611307, 132614071, 132614072, 132632456.
* 1-Alkyl-2-acylglycerol <=> 1-Alkyl-2-acylglycerophosphoethanolamine. CDP-ethanolamine + 1-Alkyl-2-acylglycerol <=> CMP + 1-Alkyl-2-acylglycerophosphoethanolamine (R06364, EC 2.7.8.1). Catalysed by ethanolaminephosphotransferase: 132641874.
* sn-Glycerol 3-phosphate <=> Glycerol. sn-Glycerol 3-phosphate + H2O <=> Glycerol + Orthophosphate (R00841, EC 3.1.3.21). Catalysed by (DL)-glycerol-3-phosphatase: 132603423.
* sn-Glycerol 3-phosphate <=> Glycerone phosphate. sn-Glycerol 3-phosphate + NAD+ <=> Glycerone phosphate + NADH + H+ (R00842, EC 1.1.1.8). Catalysed by glycerol-3-phosphate dehydrogenase (NAD+): 132611236, 132613524, 132625217, 132644828.
* sn-Glycerol 3-phosphate <=> Glycerol. ATP + Glycerol <=> ADP + sn-Glycerol 3-phosphate (R00847, EC 2.7.1.30). Catalysed by glycerol kinase: 132633072.
* sn-Glycerol 3-phosphate <=> Glycerone phosphate. sn-Glycerol 3-phosphate + FAD <=> Glycerone phosphate + FADH2 (R00848, EC 1.1.5.3). Catalysed by glycerol-3-phosphate dehydrogenase: 132613976.
* 2-Acetyl-1-alkyl-sn-glycero-3-phosphocholine <=> 1-Organyl-2-lyso-sn-glycero-3-phosphocholine. Acetyl-CoA + 1-Organyl-2-lyso-sn-glycero-3-phosphocholine <=> CoA + 2-Acetyl-1-alkyl-sn-glycero-3-phosphocholine (R03437, EC 2.3.1.67). Catalysed by lysophosphatidylcholine acyltransferase / lyso-PAF acetyltransferase: 132627978, 132645641; lysophospholipid acyltransferase: 132603854, 132634971.
* 1-Organyl-2-lyso-sn-glycero-3-phosphocholine <=> 1-Radyl-2-acyl-sn-glycero-3-phosphocholine. Acyl-CoA + 1-Organyl-2-lyso-sn-glycero-3-phosphocholine <=> CoA + 1-Radyl-2-acyl-sn-glycero-3-phosphocholine (R03438, EC 2.3.1.23). Catalysed by lysophosphatidylcholine acyltransferase / lyso-PAF acetyltransferase: 132627978, 132645641.
* 1-Organyl-2-lyso-sn-glycero-3-phosphocholine <=> 1-Radyl-2-acyl-sn-glycero-3-phosphocholine. 1-Radyl-2-acyl-sn-glycero-3-phosphocholine + H2O <=> 1-Organyl-2-lyso-sn-glycero-3-phosphocholine + Carboxylate (R07387, EC 3.1.1.4). Catalysed by secretory phospholipase A2: 132603315; TAG lipase / steryl ester hydrolase / phospholipase A2 / LPA acyltransferase: 132605498, 132607429.
* 1,2-Diacyl-sn-glycerol <=> Phosphatidate. ATP + 1,2-Diacyl-sn-glycerol <=> ADP + Phosphatidate (R02240, EC 2.7.1.107). Catalysed by diacylglycerol kinase (ATP): 132602831, 132603502, 132609077, 132616843, 132625582, 132630814, 132630823, 132632878, 132633226, 132636384, 132639983.
* 1,2-Diacyl-3-beta-D-galactosyl-sn-glycerol <=> 1,2-Diacyl-sn-glycerol. UDP-alpha-D-galactose + 1,2-Diacyl-sn-glycerol <=> UDP + 1,2-Diacyl-3-beta-D-galactosyl-sn-glycerol (R02691, EC 2.4.1.46). Catalysed by 1,2-diacylglycerol 3-beta-galactosyltransferase: 132603111, 132609443, 132636984.
* 1,2-Diacyl-sn-glycerol <=> Triacylglycerol. Phospholipid + 1,2-Diacyl-sn-glycerol <=> Lysophospholipid + Triacylglycerol (R05333, EC 2.3.1.158). Catalysed by phospholipid:diacylglycerol acyltransferase: 132600511, 132604477, 132616596, 132618405, 132633501.
* 1,2-Diacyl-3-beta-D-galactosyl-sn-glycerol <=> Digalactosyl-diacylglycerol. 1,2-Diacyl-3-beta-D-galactosyl-sn-glycerol + UDP-alpha-D-galactose <=> Digalactosyl-diacylglycerol + UDP (R04469, EC 2.4.1.241). Catalysed by digalactosyldiacylglycerol synthase: 132607230, 132625921, 132632963, 132645615.
* 1,2-Diacyl-3-beta-D-galactosyl-sn-glycerol <=> 1,2-Diacyl-3-O-[beta-D-galactosyl-(1->6)-beta-D-galactosyl]-sn-glycerol. 2 1,2-Diacyl-3-beta-D-galactosyl-sn-glycerol <=> 1,2-Diacyl-3-O-[beta-D-galactosyl-(1->6)-beta-D-galactosyl]-sn-glycerol + 1,2-Diacyl-sn-glycerol (R04472, EC 2.4.1.184). Catalysed by galactolipid galactosyltransferase: 132626754.
* (6E)-8-Hydroxygeraniol <=> (6E)-8-Oxogeranial. (6E)-8-Hydroxygeraniol + 2 NADP+ <=> (6E)-8-Oxogeranial + 2 NADPH + 2 H+ (R08499, EC 1.1.1.324). Catalysed by 8-hydroxygeraniol dehydrogenase: 132614181, 132614242, 132614243, 132614851, 132615022, 132616209, 132617051.
* Geranyl diphosphate <=> (-)-Camphene. Geranyl diphosphate <=> (-)-Camphene + Diphosphate (R09972, EC 4.2.3.117). Catalysed by (-)-camphene/tricyclene/(4S)-limonene/myrcene synthase: 132598839.
* delta-Carotene <=> epsilon-Carotene (R07840, EC 5.5.1.18). Catalysed by lycopene epsilon-cyclase: 132636893.
* 3-(Methylthio)propanoate <=> 1,2-Dihydroxy-5-(methylthio)pent-1-en-3-one. 1,2-Dihydroxy-5-(methylthio)pent-1-en-3-one + Oxygen <=> 3-(Methylthio)propanoate + Formate + CO (R07363, EC 1.13.11.53). Catalysed by 1,2-dihydroxy-3-keto-5-methylthiopentene dioxygenase: 132610226, 132611024, 132611323.
* Violaxanthin <=> Neoxanthin (R06948, EC 5.3.99.9). Catalysed by neoxanthin synthase: 132604100.
* Phytic acid <=> 1-Diphosinositol pentakisphosphate. ATP + Phytic acid <=> ADP + 1-Diphosinositol pentakisphosphate (R05799, EC 2.7.4.24). Catalysed by inositol-hexakisphosphate/diphosphoinositol-pentakisphosphate 1-kinase: 132616958, 132622651.
* 5-PP-InsP5 <=> 1D-myo-Inositol 1,5-bis(diphosphate) 2,3,4,6-tetrakisphosphate. ATP + 5-PP-InsP5 <=> ADP + 1D-myo-Inositol 1,5-bis(diphosphate) 2,3,4,6-tetrakisphosphate (R08964, EC 2.7.4.24). Catalysed by inositol-hexakisphosphate/diphosphoinositol-pentakisphosphate 1-kinase: 132616958, 132622651.
* Pelargonidin <=> Pelargonidin 3-O-glucoside + UDP. Pelargonidin + UDP-glucose <=> Pelargonidin 3-O-glucoside + UDP (R06534, EC 2.4.1.115). Catalysed by anthocyanidin 3-O-glucosyltransferase: 132607181.
* Lactosylceramide <=> Globotriaosylceramide. H2O + Globotriaosylceramide <=> D-Galactose + Lactosylceramide (R05961, EC 3.2.1.22). Catalysed by alpha-galactosidase: 132611307, 132614071, 132614072, 132632456.
* Globotriaosylceramide <=> Globoside. H2O + Globoside <=> N-Acetyl-D-galactosamine + Globotriaosylceramide (R05963, EC 3.2.1.52). Catalysed by hexosaminidase: 132613873, 132640170, 132645086.
* Globoside <=> IV4-alpha-Gal-Gb4Cer. UDP-D-galactose + Globoside <=> UDP + IV4-alpha-Gal-Gb4Cer (R11376, EC 2.4.1.228). Catalysed by lactosylceramide 4-alpha-galactosyltransferase: 132606804, 132623870, 132633805.
* NORint <=> NOR2 antigen. UDP-D-galactose + NORint <=> UDP + NOR2 antigen (R11377, EC 2.4.1.228). Catalysed by lactosylceramide 4-alpha-galactosyltransferase: 132606804, 132623870, 132633805.
* GM2 <=> GM1. GM1 + H2O <=> GM2 + D-Galactose (R06010, EC 3.2.1.23). Catalysed by beta-galactosidase: 132645576.
* GM3 <=> GM2. GM2 + H2O <=> GM3 + N-Acetyl-D-galactosamine (R06004, EC 3.2.1.52). Catalysed by hexosaminidase: 132613873, 132640170, 132645086.
* Pectate <=> D-Galacturonate. Pectate + H2O <=> D-Galacturonate + Pectate (R01982, EC 3.2.1.15, 3.2.1.67). Catalysed by polygalacturonase: 132599791, 132602603, 132602605, 132602606, 132602608, 132602609, 132602610, 132602611, 132602612, 132602615, 132602616, 132607395, 132607396, 132611364, 132611366, 132611370, 132614562, 132625575, 132632983, 132634218, 132636028, 132636225, 132637663, 132638428, 132638429, 132638430, 132638432, 132638444, 132638817; galacturan 1,4-alpha-galacturonidase: 132604906, 132615599, 132617850, 132619309, 132621089, 132624091, 132624465, 132636699, 132638742, 132638743, 132638744, 132638745, 132642596, 132644356.
* Pectate <=> 4-(4-Deoxy-alpha-D-gluc-4-enuronosyl)-D-galacturonate. Pectate <=> 4-(4-Deoxy-alpha-D-gluc-4-enuronosyl)-D-galacturonate + Pectate (R02361, EC 4.2.2.2). Catalysed by pectate lyase: 132601752, 132602390, 132605146, 132607440, 132608795, 132610645, 132613847, 132614355, 132617519, 132619355, 132622299, 132622401, 132622407, 132623110, 132623236, 132623947, 132625574, 132626119, 132629985, 132630171, 132632548, 132632671, 132637285, 132640077, 132641200, 132641521.
* Phosphatidylethanolamine <=> Phosphatidate. Phosphatidylethanolamine + H2O <=> Ethanolamine + Phosphatidate (R02051, EC 3.1.4.4). Catalysed by phospholipase D1/2: 132598714, 132600143, 132623294, 132624889, 132625017, 132626672, 132628158, 132632989, 132633021, 132633457, 132634987, 132635798, 132636212, 132645645, 132645998; phospholipase D3/4: 132635632.
* Phosphatidylethanolamine <=> Phosphatidylserine. Phosphatidylethanolamine + L-Serine <=> Phosphatidylserine + Ethanolamine (R07376, EC 2.7.8.29). Catalysed by phosphatidylserine synthase 2: 132613680, 132641674.
* CDP-diacylglycerol <=> Phosphatidylglycerophosphate. CDP-diacylglycerol + sn-Glycerol 3-phosphate <=> CMP + Phosphatidylglycerophosphate (R01801, EC 2.7.8.5). Catalysed by CDP-diacylglycerol---glycerol-3-phosphate 3-phosphatidyltransferase: 132613629, 132614502.
* Phosphatidylglycerophosphate <=> Phosphatidylglycerol. Phosphatidylglycerophosphate + H2O <=> Phosphatidylglycerol + Orthophosphate (R02029, EC 3.1.3.27). Catalysed by phosphatidylglycerophosphatase: 132618294, 132636564.
* CDP-diacylglycerol + Phosphatidylglycerol <=> Cardiolipin. Phosphatidylglycerol + CDP-diacylglycerol <=> Cardiolipin + CMP (R02030, EC 2.7.8.41). Catalysed by cardiolipin synthase (CMP-forming): 132631832.
* D-Glucose 6-phosphate <=> D-Glucose. ATP + D-Glucose <=> ADP + D-Glucose 6-phosphate (R00299, EC 2.7.1.1). Catalysed by hexokinase: 132625112, 132628114, 132633420, 132636835, 132643620, 132645846.
* D-Glucose 6-phosphate <=> D-Fructose 6-phosphate (R00771, EC 5.3.1.9). Catalysed by glucose-6-phosphate isomerase: 132618765, 132627608.
* D-Glucose 6-phosphate <=> 1D-myo-Inositol 3-phosphate (R07324, EC 5.5.1.4). Catalysed by myo-inositol-1-phosphate synthase: 132613878, 132640508.
* Lactosylceramide <=> Glucosylceramide. Lactosylceramide + H2O <=> Glucosylceramide + D-Galactose (R03355, EC 3.2.1.23). Catalysed by beta-galactosidase: 132609286; beta-galactosidase: 132645576.
* Lactosylceramide sulfate <=> Gangliotriaosylceramide-II3 sulfate. Gangliotriaosylceramide-II3 sulfate + H2O <=> Lactosylceramide sulfate + N-Acetyl-D-galactosamine (R12963, EC 3.2.1.52). Catalysed by hexosaminidase: 132613873, 132640170, 132645086.
* Glutathione <=> Cys-Gly. Glutathione + H2O <=> Cys-Gly + L-Glutamate (R00494, EC 3.4.19.13). Catalysed by gamma-glutamyltranspeptidase / glutathione hydrolase / leukotriene-C4 hydrolase: 132636848, 132640489, 132642299.
* Cys-Gly <=> Glycine + L-Cysteine. Cys-Gly + H2O <=> L-Cysteine + Glycine (R00899, EC 3.4.11.1, 3.4.11.2). Catalysed by leucyl aminopeptidase: 132637006; aminopeptidase N: 132634886.
* Glutathione <=> (5-L-Glutamyl)-L-amino acid. Glutathione + L-Amino acid <=> Cys-Gly + (5-L-Glutamyl)-L-amino acid (R01262, EC 2.3.2.2). Catalysed by gamma-glutamyltranspeptidase / glutathione hydrolase / leukotriene-C4 hydrolase: 132636848, 132640489, 132642299.
* (5-L-Glutamyl)-L-amino acid <=> 5-Oxoproline. (5-L-Glutamyl)-L-amino acid <=> 5-Oxoproline + L-Amino acid (R03749, EC 4.3.2.9). Catalysed by gamma-glutamylcyclotransferase, plant: 132604272, 132609539, 132627011.
* Glutathione <=> R-S-Glutathione. RX + Glutathione <=> Halide + R-S-Glutathione (R03522, EC 2.5.1.18). Catalysed by glutathione S-transferase: 132599907, 132600088, 132603841, 132604170, 132605593, 132607027, 132607080, 132609597, 132609895, 132610001, 132610285, 132610838, 132613698, 132616895, 132617022, 132617985, 132618457, 132619222, 132619261, 132622900, 132622904, 132623135, 132623500, 132625072, 132627212, 132629386, 132629396, 132629407, 132629420, 132630128, 132630392, 132630399, 132630540, 132630545, 132630546, 132630548, 132630552, 132630574, 132630576, 132630579, 132630582, 132632950, 132633137, 132633768, 132633775, 132634288, 132634922, 132634924, 132635478, 132636535, 132636537, 132636539, 132636540, 132636541, 132636542, 132639767, 132639768, 132641477, 132641479, 132641480, 132641481, 132641485, 132644488, 132645124, 132645126, 132645127, 132645948; glutathione dehydrogenase/transferase: 132613999, 132640164.
* R-S-Glutathione <=> R-S-Cysteinylglycine. R-S-Glutathione + H2O <=> R-S-Cysteinylglycine + L-Glutamate (R03916, EC 2.3.2.2). Catalysed by gamma-glutamyltranspeptidase / glutathione hydrolase / leukotriene-C4 hydrolase: 132636848, 132640489, 132642299.
* R-S-Cysteinylglycine <=> S-Substituted L-cysteine. R-S-Cysteinylglycine + H2O <=> S-Substituted L-cysteine + Glycine (R04951, EC 3.4.11.1, 3.4.11.2). Catalysed by leucyl aminopeptidase: 132637006; aminopeptidase N: 132634886.
* Glutathione disulfide <=> Glutathione. 2 Glutathione + NADP+ <=> Glutathione disulfide + NADPH + H+ (R00115, EC 1.8.1.7). Catalysed by glutathione reductase (NADPH): 132610689, 132611390.
* Glutathione disulfide <=> Glutathione. Hydrogen peroxide + 2 Glutathione <=> Glutathione disulfide + 2 H2O (R00274, EC 1.11.1.9). Catalysed by glutathione peroxidase: 132603357, 132603837, 132603840, 132608172, 132609433, 132611455, 132634887, 132638300.
* Glutathione disulfide <=> Glutathione. 2 Glutathione + ROOH <=> Glutathione disulfide + H2O + ROH (R12578, EC 1.11.1.27). Catalysed by peroxiredoxin 6: 132633341.
* Paragloboside <=> IV4Gala-nLc4-Cer. UDP-D-galactose + Paragloboside <=> UDP + IV4Gala-nLc4-Cer (R11375, EC 2.4.1.228). Catalysed by lactosylceramide 4-alpha-galactosyltransferase: 132606804, 132623870, 132633805.
* Dolichyl diphosphate <=> Dolichyl phosphate. Dolichyl diphosphate + H2O <=> Dolichyl phosphate + Orthophosphate (R01004, EC 3.6.1.43). Catalysed by dolichyldiphosphatase: 132630090.
* Peptide <=> L-Proline. Peptide + H2O <=> L-Proline + Peptide (R00135, EC 3.4.11.5). Catalysed by proline iminopeptidase: 132644130.
* Pyridoxal <=> Pyridoxal phosphate. Pyridoxal phosphate + H2O <=> Pyridoxal + Orthophosphate (R00173, EC 3.1.3.74). Catalysed by pyridoxal phosphate phosphatase PHOSPHO2: 132618994, 132620302, 132623684, 132623685, 132633453, 132639782, 132645667.
* P1,P3-Bis(5'-adenosyl) triphosphate <=> ADP. P1,P3-Bis(5'-adenosyl) triphosphate + H2O <=> ADP + AMP (R00187, EC 3.6.1.29). Catalysed by bis(5'-adenosyl)-triphosphatase: 132633243, 132644375.
* L-Asparagine <=> L-Aspartate. L-Asparagine + H2O <=> L-Aspartate + Ammonia (R00485, EC 3.5.1.1). Catalysed by L-asparaginase / beta-aspartyl-peptidase: 132600291, 132627817, 132632829.
* Formamide <=> Ammonia. Formamide + H2O <=> Formate + Ammonia (R00524, EC 3.5.1.49). Catalysed by formamidase: 132624796.
* L-Asparagine <=> L-Aspartate. ATP + L-Aspartate + L-Glutamine + H2O <=> AMP + Diphosphate + L-Asparagine + L-Glutamate (R00578, EC 6.3.5.4). Catalysed by asparagine synthase (glutamine-hydrolysing): 132605798, 132614173.
* ITP <=> IDP. ITP + H2O <=> IDP + Orthophosphate (R00719, EC 3.6.1.5). Catalysed by apyrase: 132642079; apyrase: 132604294, 132604399, 132604400, 132606297, 132609243.
* IDP <=> IMP. IDP + H2O <=> IMP + Orthophosphate (R00961, EC 3.6.1.5). Catalysed by apyrase: 132642079; apyrase: 132604294, 132604399, 132604400, 132606297, 132609243.
* ITP <=> IMP. ITP + H2O <=> IMP + Diphosphate (R00720, EC 3.6.1.66). Catalysed by XTP/dITP diphosphohydrolase: 132608796.
* ITP <=> IDP. ATP + IDP <=> ADP + ITP (R00722, EC 2.7.4.6). Catalysed by nucleoside-diphosphate kinase: 132601856, 132608777, 132632490, 132634777, 132640748, 132645812.
* Ethanol <=> Acetaldehyde. Ethanol + NADP+ <=> Acetaldehyde + NADPH + H+ (R00746, EC 1.1.1.2). Catalysed by alcohol dehydrogenase (NADP+): 132607032, 132608950, 132630480, 132631146.
* Ethanol <=> Acetaldehyde. Ethanol + NAD+ <=> Acetaldehyde + NADH + H+ (R00754, EC 1.1.1.1). Catalysed by alcohol dehydrogenase: 132602076, 132634698; S-(hydroxymethyl)glutathione dehydrogenase / alcohol dehydrogenase: 132600332, 132604175, 132610358, 132615100, 132615681, 132627557, 132628177, 132628179; alcohol dehydrogenase class-P: 132602076, 132634698, 132627250, 132627252, 132627255, 132641790.
* 2-(alpha-Hydroxyethyl)thiamine diphosphate <=> Acetaldehyde. Acetaldehyde + Thiamin diphosphate <=> 2-(alpha-Hydroxyethyl)thiamine diphosphate (R00755, EC 4.1.1.1). Catalysed by pyruvate decarboxylase: 132606779, 132621555, 132626460, 132630873.
* Sucrose 6'-phosphate <=> UDP-glucose. UDP-glucose + D-Fructose 6-phosphate <=> UDP + Sucrose 6'-phosphate (R00766, EC 2.4.1.14). Catalysed by sucrose-phosphate synthase: 132603125, 132606194, 132610467.
* D-Sorbitol <=> D-Fructose. D-Sorbitol + NAD+ <=> D-Fructose + NADH + H+ (R00875, EC 1.1.1.14). Catalysed by L-iditol 2-dehydrogenase: 132625994, 132639149.
* Dolichyl phosphate D-mannose <=> GDP-mannose + Dolichyl phosphate. GDP-mannose + Dolichyl phosphate <=> GDP + Dolichyl phosphate D-mannose (R01009, EC 2.4.1.83). Catalysed by dolichol-phosphate mannosyltransferase: 132628199; dolichol phosphate-mannose biosynthesis regulatory protein: 132609691, 132640280; dolichol-phosphate mannosyltransferase subunit 3: 132625838.
* D-Ribose <=> D-Ribose 5-phosphate. ATP + D-Ribose <=> ADP + D-Ribose 5-phosphate (R01051, EC 2.7.1.15). Catalysed by ribokinase: 132616788.
* ADP-ribose <=> D-Ribose 5-phosphate. ADP-ribose + H2O <=> AMP + D-Ribose 5-phosphate (R01054, EC 3.6.1.13, 3.6.1.53). Catalysed by manganese-dependent ADP-ribose/CDP-alcohol diphosphatase: 132632582; ADP-ribose/FAD diphosphatase: 132635625.
* L-Asparagine <=> 3-Cyano-L-alanine. L-Asparagine <=> 3-Cyano-L-alanine + H2O (R01267, EC 3.5.5.4, 4.2.1.65). Catalysed by beta-cyano-L-alanine hydratase/nitrilase: 132600618.
* Nicotinamide-beta-riboside <=> Nicotinamide. Nicotinamide-beta-riboside + H2O <=> Nicotinamide + D-Ribose (R01273, EC 3.2.2.3). Catalysed by uridine nucleosidase: 132607182, 132629844, 132636100.
* 2-Oxosuccinamate <=> Oxaloacetate. 2-Oxosuccinamate + H2O <=> Oxaloacetate + Ammonia (R00348, EC 3.5.1.3). Catalysed by omega-amidase: 132620411, 132635963, 132644433.
* Acyl-[acyl-carrier protein] <=> trans-2,3-Dehydroacyl-[acyl-carrier protein]. Acyl-[acyl-carrier protein] + NADP+ <=> trans-2,3-Dehydroacyl-[acyl-carrier protein] + NADPH + H+ (R01404, EC 1.3.1.10, 1.3.1.-). Catalysed by enoyl-[acyl-carrier protein] reductase I: 132607511, 132626001, 132637080; mitochondrial enoyl-[acyl-carrier protein] reductase / trans-2-enoyl-CoA reductase: 132599529, 132599572, 132600822, 132600823.
* 1,4-beta-D-Xylan <=> D-Xylose. D-Xylose + 1,4-beta-D-Xylan <=> 1,4-beta-D-Xylan + H2O (R01433, EC 3.2.1.37). Catalysed by xylan 1,4-beta-xylosidase: 132598763, 132606403, 132614670, 132637531, 132638546.
* D-Xylose <=> D-Xylulose (R01432, EC 5.3.1.5). Catalysed by xylose isomerase: 132602826.
* alpha-D-Xylose 1-phosphate <=> UDP-D-xylose. UTP + alpha-D-Xylose 1-phosphate <=> Diphosphate + UDP-D-xylose (R01471, EC 2.7.7.64). Catalysed by UDP-sugar pyrophosphorylase: 132627176.
* Deoxycytidine <=> dCMP. dCMP + H2O <=> Deoxycytidine + Orthophosphate (R01664, EC 3.1.3.5, 3.1.3.89). Catalysed by 5'/3'-nucleotidase: 132611949, 132618688, 132633481, 132642137, 132642148, 132642163; 5'-deoxynucleotidase: 132602889, 132641864.
* Butanoic acid <=> Butanoyl-CoA. ATP + Butanoic acid + CoA <=> AMP + Diphosphate + Butanoyl-CoA (R01176, EC 6.2.1.2). Catalysed by acetate/butyrate---CoA ligase: 132604506, 132626643.
* Pyridoxal <=> Pyridoxine. Pyridoxine + NADP+ <=> Pyridoxal + NADPH + H+ (R01708, EC 1.1.1.65). Catalysed by pyridoxine 4-dehydrogenase: 132632138.
* Pyridoxal <=> Pyridoxamine. Pyridoxamine + H2O + Oxygen <=> Pyridoxal + Ammonia + Hydrogen peroxide (R01710, EC 1.4.3.5). Catalysed by pyridoxamine 5'-phosphate oxidase: 132640702.
* Pyridoxal <=> Pyridoxine. Pyridoxine + Oxygen <=> Pyridoxal + Hydrogen peroxide (R01711, EC 1.4.3.5). Catalysed by pyridoxamine 5'-phosphate oxidase: 132640702.
* (R)-S-Lactoylglutathione <=> (R)-Lactate. (R)-S-Lactoylglutathione + H2O <=> Glutathione + (R)-Lactate (R01736, EC 3.1.2.6). Catalysed by hydroxyacylglutathione hydrolase: 132638389, 132643592.
* ADP-ribose <=> alpha-D-Ribose 1-phosphate. ADP-ribose + H2O <=> alpha-D-Ribose 1-phosphate + AMP (R01885, EC 3.6.1.21). Catalysed by ADP-sugar diphosphatase: 132635014.

The pathway described above: Metabolic pathways - Lycium barbarum (goji berry)
KEGG pathway lbb01100
